One subsystem of blankName (saracardoso/Metabolic_Models), a genome-scale metabolic model of Homo sapiens: 33 reactions and 47 genes.

1. MAR01568, EC 1.2.1.4, 1.2.1.5
   acetaldehyde + H2O + NAD+ => acetate + 2 H+ + NADH  (cytosol)
   Genes: ALDH3B1 or ALDH3A1 or ALDH3B2 or ALDH1A3
   Evidence: PMID 11790142, 2060039, 2549038, 4387261, 8155713, 8328987 Closed in the default model.

2. MAR04087, EC 1.1.1.38, 1.1.1.39
   malate + NAD+ => CO2 + NADH + pyruvate  (mitochondria)
   Genes: ME2 or ME3
   Evidence: PMID 15989682, 16171388, 4407365, 4778267, 7757881, 8106447 Closed in the default model.

3. MAR04143, EC 6.4.1.1
   ATP + HCO3- + pyruvate => ADP + H+ + OAA + Pi  (mitochondria)
   Genes: PC
   Evidence: PMID 12437512, 7918683

4. MAR04103, EC 4.1.1.32
   GTP + OAA => CO2 + GDP + PEP  (mitochondria)
   Genes: PCK2
   Evidence: PMID 11851336, 14505680, 728402, 8325643, 8645161 Closed in the default model.

5. MAR04280, EC 1.1.1.27
   H+ + NADH + pyruvate <=> L-lactate + NAD+  (mitochondria)
   Genes: LDHB or LDHA or UEVLD or LDHC or LDHAL6A or LDHAL6B
   Evidence: PMID 12042361, 17045662, 7449128, 9927705, 18253497

6. MAR04089, EC 1.1.1.38, 1.1.1.40
   malate + NADP+ => CO2 + NADPH + pyruvate  (cytosol)
   Genes: RWDD2A or ME1
   Evidence: PMID 15989682, 16171388, 1935931, 4407365, 4778267, 7757881, 8106447 Closed in the default model.

7. MAR08512, EC 1.1.2.4
   D-lactate + NAD+ <=> H+ + NADH + pyruvate  (cytosol)
   Genes: LDHD

8. MAR04091, EC 1.1.1.38, 1.1.1.40
   malate + NADP+ => CO2 + NADPH + pyruvate  (mitochondria)
   Genes: ME2 or ME3
   Evidence: PMID 15989682, 16171388, 1935931, 4407365, 4778267, 7757881, 8106447 Closed in the default model.

9. MAR04093, EC 3.1.2.1
   acetyl-CoA + H2O => acetate + CoA + H+  (cytosol)
   Genes: ACOT12
   Evidence: PMID 11322891, 12545200, 16951743, 34392, 6151837, 7696329 Closed in the default model.

10. MAR04095, EC 3.1.2.1
   acetyl-CoA + H2O => acetate + CoA + H+  (mitochondria)
   Genes: ACOT12
   Evidence: PMID 11322891, 12545200, 16951743, 34392, 6151837, 7696329 Closed in the default model.

11. MAR04101, EC 4.1.1.32
   GTP + OAA => CO2 + GDP + PEP  (cytosol)
   Genes: PCK1
   Evidence: PMID 11851336, 14505680, 728402, 8325643, 8645161 Closed in the default model.

12. MAR04193, EC 2.7.1.40
   CDP + H+ + PEP => CTP + pyruvate  (cytosol)
   Genes: PKM or PKLR
   Evidence: PMID 1009117, 7154942

13. MAR08498
   acetone + H+ + NADPH + O2 => H2O + hydroxyacetone + NADP+  (cytosol)
   Genes: CYP2E1

14. MAR08499
   H+ + hydroxyacetone + NADPH + O2 => 2 H2O + methylglyoxal + NADP+  (cytosol)
   Genes: CYP2E1

15. MAR03853, EC 4.4.1.5
   GSH + methylglyoxal => (R)-S-lactoylglutathione  (cytosol)
   Genes: GLO1 or GLOD4

16. MAR03857, EC 3.1.2.6
   (R)-S-lactoylglutathione + H2O => D-lactate + GSH + H+  (cytosol)
   Genes: HAGH or HAGHL

17. MAR03859, EC 1.1.2.4
   D-lactate [cytosol] + 2 ferricytochrome C [mitochondria] => 2 ferrocytochrome C [mitochondria] + 2 H+ [cytosol] + pyruvate [cytosol]
   Genes: LDHD or CYB5D1 Closed in the default model.

18. MAR08502, EC 1.1.1.1
   (R)-S-lactoylglutathione + H+ + NADH => D-lactaldehyde + GSH + NAD+  (cytosol)
   Genes: ADHFE1 or ADH6 or ADH1A or ADH7 or ADH1B or ADH5 or ADH4 or ADH1C Closed in the default model.

19. MAR08504, EC 1.2.1.3
   D-lactaldehyde + H2O + NAD+ => D-lactate + 2 H+ + NADH  (cytosol)
   Genes: ALDH3A2 or ALDH2 or ALDH1B1 or ALDH9A1 or ALDH7A1

20. MAR08509, EC 1.1.1.21, 1.1.1.2
   D-lactaldehyde + H+ + NADPH => NADP+ + propane-1,2-diol  (cytosol)
   Genes: AKR7A2 or AKR1B1 or AKR1A1

21. MAR08507
   NAD+ + propane-1,2-diol => D-lactaldehyde + H+ + NADH  (cytosol)
   Genes: ADHFE1 or ADH6 or PTGR3 or ADH1A or ADH7 or ADH1B or ADH5 or ADH4 or ADH1C Closed in the default model.

22. MAR08508
   NAD+ + propane-1,2-diol => H+ + lactaldehyde + NADH  (cytosol)
   Genes: ADHFE1 or ADH6 or PTGR3 or ADH1A or ADH7 or ADH1B or ADH5 or ADH4 or ADH1C Closed in the default model.

23. MAR03855, EC 1.1.1.21
   H+ + lactaldehyde + NADPH => NADP+ + propane-1,2-diol  (cytosol)
   Genes: AKR1B1 or AKR1B10 Closed in the default model.

24. MAR08503, EC 1.2.1.4, 1.2.1.5
   H2O + lactaldehyde + NAD+ => 2 H+ + L-lactate + NADH  (cytosol)
   Genes: ALDH3B1 or ALDH3A2 or ALDH3A1 or ALDH3B2 or ALDH9A1 or ALDH7A1 or ALDH1A3 Closed in the default model.

25. MAR08514, EC 1.1.2.4
   2 ferricytochrome C [mitochondria] + L-lactate [cytosol] => 2 ferrocytochrome C [mitochondria] + 2 H+ [cytosol] + pyruvate [cytosol]
   Genes: LDHD or CYB5D1 Closed in the default model.

26. MAR03854, EC 1.1.1.21
   H+ + methylglyoxal + NADH => lactaldehyde + NAD+  (cytosol)
   Genes: AKR1B1 or AKR1B10 Closed in the default model.

27. MAR08497, EC 1.1.1.21, 1.1.1.2
   H+ + methylglyoxal + NADPH => hydroxyacetone + NADP+  (cytosol)
   Genes: AKR7A2 or AKR1B1 or AKR1A1

28. MAR08500, EC 1.1.1.21, 1.1.1.2
   H+ + hydroxyacetone + NADPH => NADP+ + propane-1,2-diol  (cytosol)
   Genes: AKR7A2 or AKR1B1 or AKR1A1

29. MAR08501, EC 1.1.1.79, 1.1.1.81
   H+ + methylglyoxal + NADPH => D-lactaldehyde + NADP+  (cytosol)
   Genes: GRHPR

30. MAR08506, EC 1.2.1.3
   H2O + lactaldehyde + NAD+ => 2 H+ + L-lactate + NADH  (mitochondria)
   Genes: ALDH3A2 or ALDH2 or ALDH1B1 or ALDH9A1 or ALDH7A1 Closed in the default model.

31. MAR08511, EC 3.1.2.6
   (R)-S-lactoylglutathione + H2O => D-lactate + GSH + H+  (mitochondria)
   Genes: HAGH or HAGHL

32. MAR08516
   DHAP => methylglyoxal + Pi  (cytosol)
   Genes: AUH Closed in the default model.

33. MAR08517, EC 4.2.3.3
   GAP => methylglyoxal + Pi  (cytosol) Closed in the default model.

Genes: ALDH3B1, ALDH3A1, ALDH3B2, ALDH1A3, GLO1, GLOD4, AKR1B1, AKR1B10, HAGH, HAGHL, LDHD, CYB5D1, ME2, ME3, RWDD2A, ME1, ACOT12, PCK1, PCK2, PC, PKM, PKLR, AKR7A2, AKR1A1, CYP2E1, GRHPR, ADHFE1, ADH6, ADH1A, ADH7, ADH1B, ADH5, ADH4, ADH1C, ALDH3A2, ALDH9A1, ALDH7A1, ALDH2, ALDH1B1, PTGR3, AUH, LDHB, LDHA, UEVLD, LDHC, LDHAL6A, LDHAL6B

Subsystem: Pyruvate metabolism